Folate biosynthesis in Lactiplantibacillus plantarum
Subsystem of Lactobacillus plantarum strain RI-165 (Tjmoutinho/Lactobacillus), a genome-scale metabolic model of Lactiplantibacillus plantarum. It holds 10 reactions and 8 genes.
The model file names no subsystems; reactions are grouped by the subsystem or pathway that their identifiers have in BiGG, VMH, KEGG or MetaCyc, so a group may be only a fragment of its pathway.

1. 2-amino-4-hydroxy-6-(D-erythro-1,2,3-trihydroxypropyl)-7,8-dihydropteridine glycolaldehyde-lyase (rxn02504_c), EC 4.1.2.25
   Dihydroneopterin ⇌ Glycolaldehyde + 6-hydroxymethyl dihydropterin  (cytosol)
   Genes: 1590_._357_._peg_._2329

2. ATP:2-amino-4-hydroxy-6-hydroxymethyl-7,8-dihydropteridine 6'-pyrophosphotransferase (rxn02503_c), EC 2.7.6.3
   ATP + 6-hydroxymethyl dihydropterin ⇌ AMP + H+ + 2-Amino-4-hydroxy-6-hydroxymethyl-7-8-dihydropteridinediphosphate  (cytosol)
   Genes: 1590_._357_._peg_._2330

3. 2-amino-4-hydroxy-6-hydroxymethyl-7,8-dihydropteridine-diphosphate:4-aminobenzoate 2-amino-4-hydroxydihydropteridine-6-methenyltransferase (rxn02201_c), EC 2.5.1.15
   ABEE + 2-Amino-4-hydroxy-6-hydroxymethyl-7-8-dihydropteridinediphosphate → PPi + H+ + Dihydropteroate  (cytosol)
   Genes: 1590_._357_._peg_._2334 or 1590_._357_._peg_._156

4. 2-amino-4-hydroxy-6-hydroxymethyl-7,8-dihydropteridine:4-aminobenzoate 2-amino-4-hydroxydihydropteridine-6-methenyltransferase (rxn02200_c), EC 2.5.1.15
   ABEE + 6-hydroxymethyl dihydropterin ⇌ H2O + Dihydropteroate  (cytosol)
   Genes: 1590_._357_._peg_._2334 or 1590_._357_._peg_._156

5. 7,8-dihydropteroate:L-glutamate ligase (ADP-forming) (rxn01603_c), EC 6.3.2.12, 6.3.2.17
   ATP + L-Glutamate + Dihydropteroate → ADP + Phosphate + H+ + Dihydrofolate  (cytosol)
   Genes: (1590_._357_._peg_._1259 or 1590_._357_._peg_._2332) and (1590_._357_._peg_._1259 or 1590_._357_._peg_._2332)

6. GTP 8,9-hydrolase (rxn00302_c), EC 3.5.4.16
   H2O + GTP → Formamidopyrimidine nucleoside triphosphate  (cytosol)
   Genes: 1590_._357_._peg_._2331 or 1590_._357_._peg_._3251

7. formamidopyrimidine nucleoside triphosphate amidohydrolase (rxn03419_c), EC 3.5.4.16
   H2O + Formamidopyrimidine nucleoside triphosphate ⇌ Formate + H+ + 2,5-Diaminopyrimidine nucleoside triphosphate  (cytosol)
   Genes: 1590_._357_._peg_._2331 or 1590_._357_._peg_._3251

8. 2,5-Diaminopyrimidine nucleoside triphosphate mutase (rxn03421_c), EC 3.5.4.16
   2,5-Diaminopyrimidine nucleoside triphosphate ⇌ 2,5-Diamino-6-(5'-triphosphoryl-3',4'-trihydroxy-2'-oxopentyl)- amino-4-oxopyrimidine  (cytosol)
   Genes: 1590_._357_._peg_._2331 or 1590_._357_._peg_._3251

9. 2-Amino-4-hydroxy-6-(erythro-1,2,3-trihydroxypropyl) dihydropteridine triphosphate hydrolase (rxn03174_c), EC 3.5.4.16
   2,5-Diamino-6-(5'-triphosphoryl-3',4'-trihydroxy-2'-oxopentyl)- amino-4-oxopyrimidine → H2O + 7,8-Dihydroneopterin 3'-triphosphate  (cytosol)
   Genes: 1590_._357_._peg_._2331 or 1590_._357_._peg_._3251

10. Tetrahydrofolate:L-glutamate gamma-ligase (ADP-forming) (rxn00689_c), EC 6.3.2.17
   ATP + L-Glutamate + Tetrahydrofolate → ADP + Phosphate + H+ + THF-L-glutamate  (cytosol)
   Genes: (1590_._357_._peg_._1259 or 1590_._357_._peg_._2332) and (1590_._357_._peg_._1259 or 1590_._357_._peg_._2332)